Fatty acid metabolism - Corynebacterium ulcerans 210931
KEGG pathway cuq01212
Organism: Corynebacterium ulcerans 210931 (Prokaryotes > Bacteria > Actinomycetota > Corynebacterium)
Projected from a reference pathway through KEGG orthologs, so not all of it need apply to this organism.
Class: Pathway map

Fatty acid biosynthesis, elongation (module M00083, complete in this genome)
1. Acetyl-[acyl-carrier protein] + Malonyl-[acyl-carrier protein] => Acetoacetyl-[acp]. Acetyl-[acyl-carrier protein] + Malonyl-[acyl-carrier protein] <=> Acetoacetyl-[acp] + CO2 + Acyl-carrier protein (R04355, EC 2.3.1.-). Catalysed by fatty acid synthase, bacteria type: fas (Cul210931_1722).
2. Acetoacetyl-[acp] => (3R)-3-Hydroxybutanoyl-[acyl-carrier protein]. (3R)-3-Hydroxybutanoyl-[acyl-carrier protein] + NADP+ <=> Acetoacetyl-[acp] + NADPH + H+ (R04533, EC 2.3.1.-). Catalysed by fatty acid synthase, bacteria type: fas.
3. (3R)-3-Hydroxybutanoyl-[acyl-carrier protein] => But-2-enoyl-[acyl-carrier protein]. (3R)-3-Hydroxybutanoyl-[acyl-carrier protein] <=> But-2-enoyl-[acyl-carrier protein] + H2O (R04428, EC 2.3.1.-). Catalysed by fatty acid synthase, bacteria type: fas.
4. But-2-enoyl-[acyl-carrier protein] => Butyryl-[acp]. Butyryl-[acp] + NAD+ <=> But-2-enoyl-[acyl-carrier protein] + NADH + H+ (R04429, EC 2.3.1.-). Catalysed by fatty acid synthase, bacteria type: fas.
5. Butyryl-[acp] + Malonyl-[acyl-carrier protein] => 3-Oxohexanoyl-[acp]. Butyryl-[acp] + Malonyl-[acyl-carrier protein] <=> 3-Oxohexanoyl-[acp] + CO2 + Acyl-carrier protein (R04952, EC 2.3.1.-). Catalysed by fatty acid synthase, bacteria type: fas.
6. 3-Oxohexanoyl-[acp] => (3R)-3-Hydroxyhexanoyl-[acyl-carrier protein]. (3R)-3-Hydroxyhexanoyl-[acyl-carrier protein] + NADP+ <=> 3-Oxohexanoyl-[acp] + NADPH + H+ (R04953, EC 2.3.1.-). Catalysed by fatty acid synthase, bacteria type: fas.
7. (3R)-3-Hydroxyhexanoyl-[acyl-carrier protein] => trans-Hex-2-enoyl-[acp]. (3R)-3-Hydroxyhexanoyl-[acyl-carrier protein] <=> trans-Hex-2-enoyl-[acp] + H2O (R04954, EC 2.3.1.-). Catalysed by fatty acid synthase, bacteria type: fas.
8. trans-Hex-2-enoyl-[acp] => Hexanoyl-[acp]. Hexanoyl-[acp] + NAD+ <=> trans-Hex-2-enoyl-[acp] + NADH + H+ (R04955, EC 2.3.1.-). Catalysed by fatty acid synthase, bacteria type: fas.
9. Hexanoyl-[acp] + Malonyl-[acyl-carrier protein] => 3-Oxooctanoyl-[acp]. Hexanoyl-[acp] + Malonyl-[acyl-carrier protein] <=> 3-Oxooctanoyl-[acp] + CO2 + Acyl-carrier protein (R04957, EC 2.3.1.-). Catalysed by fatty acid synthase, bacteria type: fas.
10. 3-Oxooctanoyl-[acp] => (3R)-3-Hydroxyoctanoyl-[acyl-carrier protein]. (3R)-3-Hydroxyoctanoyl-[acyl-carrier protein] + NADP+ <=> 3-Oxooctanoyl-[acp] + NADPH + H+ (R04536, EC 2.3.1.-). Catalysed by fatty acid synthase, bacteria type: fas.
11. (3R)-3-Hydroxyoctanoyl-[acyl-carrier protein] => trans-Oct-2-enoyl-[acp]. (3R)-3-Hydroxyoctanoyl-[acyl-carrier protein] <=> trans-Oct-2-enoyl-[acp] + H2O (R04537, EC 2.3.1.-). Catalysed by fatty acid synthase, bacteria type: fas.
12. trans-Oct-2-enoyl-[acp] => Octanoyl-[acp]. Octanoyl-[acp] + NAD+ <=> trans-Oct-2-enoyl-[acp] + NADH + H+ (R04958, EC 2.3.1.-). Catalysed by fatty acid synthase, bacteria type: fas.
13. Octanoyl-[acp] + Malonyl-[acyl-carrier protein] => 3-Oxodecanoyl-[acp]. Octanoyl-[acp] + Malonyl-[acyl-carrier protein] <=> 3-Oxodecanoyl-[acp] + CO2 + Acyl-carrier protein (R04960, EC 2.3.1.-). Catalysed by fatty acid synthase, bacteria type: fas.
14. 3-Oxodecanoyl-[acp] => (3R)-3-Hydroxydecanoyl-[acyl-carrier protein]. (3R)-3-Hydroxydecanoyl-[acyl-carrier protein] + NADP+ <=> 3-Oxodecanoyl-[acp] + NADPH (R04534, EC 2.3.1.-). Catalysed by fatty acid synthase, bacteria type: fas.
15. (3R)-3-Hydroxydecanoyl-[acyl-carrier protein] => trans-Dec-2-enoyl-[acp]. (3R)-3-Hydroxydecanoyl-[acyl-carrier protein] <=> trans-Dec-2-enoyl-[acp] + H2O (R04535, EC 2.3.1.-). Catalysed by fatty acid synthase, bacteria type: fas.
16. trans-Dec-2-enoyl-[acp] => Decanoyl-[acp]. Decanoyl-[acp] + NAD+ <=> trans-Dec-2-enoyl-[acp] + NADH + H+ (R04961, EC 2.3.1.-). Catalysed by fatty acid synthase, bacteria type: fas.
17. Decanoyl-[acp] + Malonyl-[acyl-carrier protein] => 3-Oxododecanoyl-[acp]. Decanoyl-[acp] + Malonyl-[acyl-carrier protein] <=> 3-Oxododecanoyl-[acp] + CO2 + Acyl-carrier protein (R04963, EC 2.3.1.-). Catalysed by fatty acid synthase, bacteria type: fas.
18. 3-Oxododecanoyl-[acp] => (3R)-3-Hydroxydodecanoyl-[acyl-carrier protein]. (3R)-3-Hydroxydodecanoyl-[acyl-carrier protein] + NADP+ <=> 3-Oxododecanoyl-[acp] + NADPH + H+ (R04964, EC 2.3.1.-). Catalysed by fatty acid synthase, bacteria type: fas.
19. (3R)-3-Hydroxydodecanoyl-[acyl-carrier protein] => trans-Dodec-2-enoyl-[acp]. (3R)-3-Hydroxydodecanoyl-[acyl-carrier protein] <=> trans-Dodec-2-enoyl-[acp] + H2O (R04965, EC 2.3.1.-). Catalysed by fatty acid synthase, bacteria type: fas.
20. trans-Dodec-2-enoyl-[acp] => Dodecanoyl-[acyl-carrier protein]. Dodecanoyl-[acyl-carrier protein] + NAD+ <=> trans-Dodec-2-enoyl-[acp] + NADH + H+ (R04724, EC 2.3.1.-). Catalysed by fatty acid synthase, bacteria type: fas.
21. Dodecanoyl-[acyl-carrier protein] + Malonyl-[acyl-carrier protein] => 3-Oxotetradecanoyl-[acp]. Dodecanoyl-[acyl-carrier protein] + Malonyl-[acyl-carrier protein] <=> 3-Oxotetradecanoyl-[acp] + CO2 + Acyl-carrier protein (R04726, EC 2.3.1.-). Catalysed by fatty acid synthase, bacteria type: fas.
22. 3-Oxotetradecanoyl-[acp] => (3R)-3-Hydroxytetradecanoyl-[acyl-carrier protein]. (3R)-3-Hydroxytetradecanoyl-[acyl-carrier protein] + NADP+ <=> 3-Oxotetradecanoyl-[acp] + NADPH + H+ (R04566, EC 2.3.1.-). Catalysed by fatty acid synthase, bacteria type: fas.
23. (3R)-3-Hydroxytetradecanoyl-[acyl-carrier protein] => trans-Tetradec-2-enoyl-[acp]. (3R)-3-Hydroxytetradecanoyl-[acyl-carrier protein] <=> trans-Tetradec-2-enoyl-[acp] + H2O (R04568, EC 2.3.1.-). Catalysed by fatty acid synthase, bacteria type: fas.
24. trans-Tetradec-2-enoyl-[acp] => Tetradecanoyl-[acp]. Tetradecanoyl-[acp] + NAD+ <=> trans-Tetradec-2-enoyl-[acp] + NADH + H+ (R04966, EC 2.3.1.-). Catalysed by fatty acid synthase, bacteria type: fas.
25. Tetradecanoyl-[acp] + Malonyl-[acyl-carrier protein] => 3-Oxohexadecanoyl-[acp]. Tetradecanoyl-[acp] + Malonyl-[acyl-carrier protein] <=> 3-Oxohexadecanoyl-[acp] + CO2 + Acyl-carrier protein (R04968, EC 2.3.1.-). Catalysed by fatty acid synthase, bacteria type: fas.
26. 3-Oxohexadecanoyl-[acp] => (3R)-3-Hydroxypalmitoyl-[acyl-carrier protein]. (3R)-3-Hydroxypalmitoyl-[acyl-carrier protein] + NADP+ <=> 3-Oxohexadecanoyl-[acp] + NADPH + H+ (R04543, EC 2.3.1.-). Catalysed by fatty acid synthase, bacteria type: fas.
27. (3R)-3-Hydroxypalmitoyl-[acyl-carrier protein] => trans-Hexadec-2-enoyl-[acp]. (3R)-3-Hydroxypalmitoyl-[acyl-carrier protein] <=> trans-Hexadec-2-enoyl-[acp] + H2O (R04544, EC 2.3.1.-). Catalysed by fatty acid synthase, bacteria type: fas.
28. trans-Hexadec-2-enoyl-[acp] => Hexadecanoyl-[acp]. Hexadecanoyl-[acp] + NAD+ <=> trans-Hexadec-2-enoyl-[acp] + NADH + H+ (R04969, EC 2.3.1.-). Catalysed by fatty acid synthase, bacteria type: fas.

Fatty acid biosynthesis, initiation (module M00082, partly present)
1. Acetyl-CoA => Malonyl-CoA. ATP + Acetyl-CoA + HCO3- <=> ADP + Orthophosphate + Malonyl-CoA (R00742, EC 6.4.1.2). Catalysed by acetyl-CoA/propionyl-CoA/long-chain acyl-CoA carboxylase, biotin carboxylase, biotin carboxyl carrier protein: accBC (Cul210931_0531).
2. Malonyl-CoA => Malonyl-[acyl-carrier protein]. Malonyl-CoA + Acyl-carrier protein <=> CoA + Malonyl-[acyl-carrier protein] (R01626, EC 2.3.1.-). Catalysed by fatty acid synthase, bacteria type: fas.
3. From the substrate of step 1: Acetyl-CoA => Acetyl-[acyl-carrier protein]. Acetyl-CoA + Acyl-carrier protein <=> CoA + Acetyl-[acyl-carrier protein] (R01624, EC 2.3.1.-). Catalysed by fatty acid synthase, bacteria type: fas.
4. Acetyl-[acyl-carrier protein] + Malonyl-[acyl-carrier protein] => Acetoacetyl-[acp]. Reaction R04355 (fas), as in step 1 of module M00083.

Further reactions
* Hexadecanoic acid => Palmitoyl-CoA. ATP + Hexadecanoic acid + CoA <=> AMP + Palmitoyl-CoA + Diphosphate (R01280, EC 6.2.1.3). Catalysed by long-chain-fatty-acid---CoA ligase: lcfA1 (Cul210931_0303), fad15 (Cul210931_1608).
* Hexadecanoyl-[acp] => 3-Oxostearoyl-[acp]. Hexadecanoyl-[acp] + Malonyl-[acyl-carrier protein] <=> 3-Oxostearoyl-[acp] + Acyl-carrier protein + CO2 (R07762, EC 2.3.1.-). Catalysed by fatty acid synthase, bacteria type: fas.
* 3-Oxostearoyl-[acp] => (3R)-3-Hydroxyoctadecanoyl-[acyl-carrier protein]. 3-Oxostearoyl-[acp] + NADPH + H+ <=> (3R)-3-Hydroxyoctadecanoyl-[acyl-carrier protein] + NADP+ (R07763, EC 2.3.1.-). Catalysed by fatty acid synthase, bacteria type: fas.
* (3R)-3-Hydroxyoctadecanoyl-[acyl-carrier protein] => (2E)-Octadecenoyl-[acp]. (3R)-3-Hydroxyoctadecanoyl-[acyl-carrier protein] <=> (2E)-Octadecenoyl-[acp] + H2O (R07764, EC 2.3.1.-). Catalysed by fatty acid synthase, bacteria type: fas.
* (2E)-Octadecenoyl-[acp] => Octadecanoyl-[acyl-carrier protein]. (2E)-Octadecenoyl-[acp] + NADH + H+ <=> Octadecanoyl-[acyl-carrier protein] + NAD+ (R07765, EC 2.3.1.-). Catalysed by fatty acid synthase, bacteria type: fas.
* Hexadecanoyl-[acp] => Palmitoyl-CoA. Hexadecanoyl-[acp] + CoA <=> Palmitoyl-CoA + Acyl-carrier protein (R10700, EC 2.3.1.-). Catalysed by fatty acid synthase, bacteria type: fas.
* Links Stearoyl-CoA and Oleoyl-CoA. Stearoyl-CoA + NADPH + H+ + Oxygen <=> Oleoyl-CoA + NADP+ + 2 H2O (R12048, EC 1.14.19.-). Catalysed by NADPH-dependent stearoyl-CoA 9-desaturase: desA3 (Cul210931_0582); stearoyl-CoA 9-desaturase NADPH oxidoreductase: Cul210931_0581.

Modules complete in this genome
* beta-Oxidation, acyl-CoA synthesis (M00086)
* Fatty acid biosynthesis, elongation (M00083)
